Pathway: Metabolic pathways - Erysipelothrix piscisicarius (part 1 of 3)
KEGG pathway eri01100
Organism: Erysipelothrix piscisicarius (Prokaryotes > Bacteria > other Bacillota > Erysipelothrix)
Genes are placed on KEGG's reference pathway by orthology. The organism may not use every step.
Class: Pathway map

## Glycolysis (Embden-Meyerhof pathway), glucose => pyruvate (module M00001, complete in this genome)
1) alpha-D-Glucose <=> alpha-D-Glucose 6-phosphate. ATP + alpha-D-Glucose <=> ADP + alpha-D-Glucose 6-phosphate (R01786, EC 2.7.1.2). Catalysed by glucokinase: EEI45_03155, EEI45_05125.
2) alpha-D-Glucose 6-phosphate <=> D-Fructose 6-phosphate (R13199, EC 5.3.1.9). Catalysed by glucose-6-phosphate isomerase: EEI45_01100.
3) D-Fructose 6-phosphate <=> D-Fructose 1,6-bisphosphate. ATP + D-Fructose 6-phosphate <=> ADP + D-Fructose 1,6-bisphosphate (R00756, EC 2.7.1.11). Catalysed by 6-phosphofructokinase 1: pfkA (EEI45_05115); ATP-dependent phosphofructokinase / diphosphate-dependent phosphofructokinase: EEI45_04910.
4) D-Fructose 1,6-bisphosphate <=> Glycerone phosphate + D-Glyceraldehyde 3-phosphate (R01068, EC 4.1.2.13). Catalysed by fructose-bisphosphate aldolase, class II: fba (EEI45_02025).
5) Glycerone phosphate <=> D-Glyceraldehyde 3-phosphate. D-Glyceraldehyde 3-phosphate <=> Glycerone phosphate (R01015, EC 5.3.1.1). Catalysed by triosephosphate isomerase (TIM): EEI45_00385.
6) D-Glyceraldehyde 3-phosphate <=> 3-Phospho-D-glyceroyl phosphate. D-Glyceraldehyde 3-phosphate + Orthophosphate + NAD+ <=> 3-Phospho-D-glyceroyl phosphate + NADH + H+ (R01061, EC 1.2.1.12). Catalysed by glyceraldehyde 3-phosphate dehydrogenase (phosphorylating): gap (EEI45_02510).
7) 3-Phospho-D-glyceroyl phosphate <=> 3-Phospho-D-glycerate. ATP + 3-Phospho-D-glycerate <=> ADP + 3-Phospho-D-glyceroyl phosphate (R01512, EC 2.7.2.3). Catalysed by phosphoglycerate kinase: EEI45_00390.
8) 3-Phospho-D-glycerate <=> 2-Phospho-D-glycerate. 2-Phospho-D-glycerate <=> 3-Phospho-D-glycerate (R01518, EC 5.4.2.11). Catalysed by 2,3-bisphosphoglycerate-dependent phosphoglycerate mutase: EEI45_07630.
9) 2-Phospho-D-glycerate <=> Phosphoenolpyruvate. 2-Phospho-D-glycerate <=> Phosphoenolpyruvate + H2O (R00658, EC 4.2.1.11). Catalysed by enolase 1/2/3: eno (EEI45_00380).
10) Phosphoenolpyruvate <=> Pyruvate. ATP + Pyruvate <=> ADP + Phosphoenolpyruvate (R00200, EC 2.7.1.40). Catalysed by pyruvate kinase: pyk (EEI45_05120).

## C1-unit interconversion, prokaryotes (module M00140, complete in this genome)
1) Tetrahydrofolate <=> 5,10-Methylenetetrahydrofolate. 5,10-Methylenetetrahydrofolate + Glycine + H2O <=> Tetrahydrofolate + L-Serine (R00945, EC 2.1.2.1). Catalysed by glycine hydroxymethyltransferase: EEI45_02145.
2) 5,10-Methylenetetrahydrofolate <=> 5,10-Methenyltetrahydrofolate. 5,10-Methylenetetrahydrofolate + NADP+ <=> 5,10-Methenyltetrahydrofolate + NADPH (R01220, EC 1.5.1.5). Catalysed by methylenetetrahydrofolate dehydrogenase (NADP+) / methenyltetrahydrofolate cyclohydrolase: EEI45_01950.
3) 5,10-Methenyltetrahydrofolate <=> 10-Formyltetrahydrofolate. 5,10-Methenyltetrahydrofolate + H2O <=> 10-Formyltetrahydrofolate + H+ (R01655, EC 3.5.4.9). Catalysed by methylenetetrahydrofolate dehydrogenase (NADP+) / methenyltetrahydrofolate cyclohydrolase: EEI45_01950.
4) 10-Formyltetrahydrofolate <=> Tetrahydrofolate. Tetrahydrofolate + Formate + ATP <=> ADP + Orthophosphate + 10-Formyltetrahydrofolate (R00943, EC 6.3.4.3). Catalysed by formate--tetrahydrofolate ligase: EEI45_03720.

## Coenzyme A biosynthesis, pantothenate => CoA (module M00120, complete in this genome)
1) Pantothenate <=> D-4'-Phosphopantothenate. ATP + Pantothenate <=> ADP + D-4'-Phosphopantothenate (R03018, EC 2.7.1.33). Catalysed by type III pantothenate kinase: EEI45_00990, EEI45_08290.
2) D-4'-Phosphopantothenate <=> (R)-4'-Phosphopantothenoyl-L-cysteine. CTP + D-4'-Phosphopantothenate + L-Cysteine <=> CMP + Diphosphate + (R)-4'-Phosphopantothenoyl-L-cysteine (R04231, EC 6.3.2.5). Catalysed by phosphopantothenate---cysteine ligase (CTP): EEI45_00980.
3) (R)-4'-Phosphopantothenoyl-L-cysteine <=> Pantetheine 4'-phosphate. (R)-4'-Phosphopantothenoyl-L-cysteine <=> Pantetheine 4'-phosphate + CO2 (R03269, EC 4.1.1.36). Catalysed by phosphopantothenoylcysteine decarboxylase: EEI45_00985.
4) Pantetheine 4'-phosphate <=> Dephospho-CoA. ATP + Pantetheine 4'-phosphate <=> Diphosphate + Dephospho-CoA (R03035, EC 2.7.7.3). Catalysed by pantetheine-phosphate adenylyltransferase: EEI45_04550.
5) Dephospho-CoA <=> CoA. ATP + Dephospho-CoA <=> ADP + CoA (R00130, EC 2.7.1.24). Catalysed by dephospho-CoA kinase: EEI45_05100.

## UDP-L-FucNAc biosynthesis, UDP-GlcNAc => UDP-L-FucNAc (module M00923, complete in this genome)
1) UDP-N-acetyl-alpha-D-glucosamine <=> UDP-2-acetamido-2,6-dideoxy-beta-L-arabino-hexos-4-ulose. UDP-N-acetyl-alpha-D-glucosamine <=> UDP-2-acetamido-2,6-dideoxy-beta-L-arabino-hexos-4-ulose + H2O (R09697, EC 4.2.1.115). Catalysed by UDP-N-acetylglucosamine 4,6-dehydratase: EEI45_05845.
2) UDP-2-acetamido-2,6-dideoxy-beta-L-arabino-hexos-4-ulose <=> UDP-2-acetamido-2,6-dideoxy-beta-L-lyxo-4-hexulose (R12553, EC 1.1.1.367). Catalysed by UDP-2-acetamido-2,6-beta-L-arabino-hexul-4-ose reductase: EEI45_05840.
3) UDP-2-acetamido-2,6-dideoxy-beta-L-lyxo-4-hexulose <=> UDP-2-acetamido-2,6-dideoxy-beta-L-talose. UDP-2-acetamido-2,6-dideoxy-beta-L-lyxo-4-hexulose + NADPH + H+ <=> UDP-2-acetamido-2,6-dideoxy-beta-L-talose + NADP+ (R12552, EC 1.1.1.367). Catalysed by UDP-2-acetamido-2,6-beta-L-arabino-hexul-4-ose reductase: EEI45_05840.
4) UDP-2-acetamido-2,6-dideoxy-beta-L-talose <=> UDP-N-acetyl-beta-L-fucosamine (R10676, EC 5.1.3.28). Catalysed by UDP-N-acetyl-L-fucosamine synthase: EEI45_05835.

## C10-C20 isoprenoid biosynthesis, bacteria (module M00364, complete in this genome)
1) Dimethylallyl diphosphate + Isopentenyl diphosphate <=> Geranyl diphosphate. Dimethylallyl diphosphate + Isopentenyl diphosphate <=> Diphosphate + Geranyl diphosphate (R01658, EC 2.5.1.1). Catalysed by geranylgeranyl diphosphate synthase, type II: EEI45_05740.
2) Geranyl diphosphate + Isopentenyl diphosphate <=> trans,trans-Farnesyl diphosphate. Geranyl diphosphate + Isopentenyl diphosphate <=> Diphosphate + trans,trans-Farnesyl diphosphate (R02003, EC 2.5.1.10). Catalysed by geranylgeranyl diphosphate synthase, type II: EEI45_05740.
3) trans,trans-Farnesyl diphosphate + Isopentenyl diphosphate <=> Geranylgeranyl diphosphate. trans,trans-Farnesyl diphosphate + Isopentenyl diphosphate <=> Diphosphate + Geranylgeranyl diphosphate (R02061, EC 2.5.1.29). Catalysed by geranylgeranyl diphosphate synthase, type II: EEI45_05740.

## Proline biosynthesis, glutamate => proline (module M00015, complete in this genome)
1) L-Glutamate <=> L-Glutamyl 5-phosphate. ATP + L-Glutamate <=> ADP + L-Glutamyl 5-phosphate (R00239, EC 2.7.2.11). Catalysed by glutamate 5-kinase: proB (EEI45_01370).
2) L-Glutamyl 5-phosphate <=> L-Glutamate 5-semialdehyde. L-Glutamate 5-semialdehyde + Orthophosphate + NADP+ <=> L-Glutamyl 5-phosphate + NADPH + H+ (R03313, EC 1.2.1.41). Catalysed by glutamate-5-semialdehyde dehydrogenase: EEI45_01365.
3) L-Glutamate 5-semialdehyde <=> (S)-1-Pyrroline-5-carboxylate. L-Glutamate 5-semialdehyde <=> (S)-1-Pyrroline-5-carboxylate + H2O (R03314). Non-enzymatic.
4) (S)-1-Pyrroline-5-carboxylate <=> L-Proline. L-Proline + NADP+ <=> (S)-1-Pyrroline-5-carboxylate + NADPH + H+ (R01251, EC 1.5.1.2). Catalysed by pyrroline-5-carboxylate reductase: proC (EEI45_01345).

## Cysteine biosynthesis, serine => cysteine (module M00021, complete in this genome)
1) L-Serine <=> O-Acetyl-L-serine. L-Serine + Acetyl-CoA <=> O-Acetyl-L-serine + CoA (R00586, EC 2.3.1.30). Catalysed by serine O-acetyltransferase: cysE (EEI45_07815).
2) O-Acetyl-L-serine + Hydrogen sulfide <=> L-Cysteine. O-Acetyl-L-serine + Hydrogen sulfide <=> L-Cysteine + Acetate (R00897, EC 2.5.1.47). Catalysed by cysteine synthase: cysK (EEI45_07460).

## Phosphate acetyltransferase-acetate kinase pathway, acetyl-CoA => acetate (module M00579, complete in this genome)
1) Acetyl-CoA <=> Acetyl phosphate. Acetyl-CoA + Orthophosphate <=> CoA + Acetyl phosphate (R00230, EC 2.3.1.8). Catalysed by phosphate acetyltransferase: pta (EEI45_08200).
2) Acetyl phosphate <=> Acetate. ATP + Acetate <=> ADP + Acetyl phosphate (R00315, EC 2.7.2.1). Catalysed by acetate kinase: EEI45_05555.

## Pentose phosphate pathway (Pentose phosphate cycle) (module M00004, partly present)
1) beta-D-Glucose 6-phosphate <=> D-Glucono-1,5-lactone 6-phosphate. beta-D-Glucose 6-phosphate + NADP+ <=> D-Glucono-1,5-lactone 6-phosphate + NADPH + H+ (R02736, EC 1.1.1.363, 1.1.1.49). Catalysed by glucose-6-phosphate 1-dehydrogenase: zwf (EEI45_07650). Alternatively: beta-D-Glucose 6-phosphate + NAD+ <=> D-Glucono-1,5-lactone 6-phosphate + NADH + H+ (R10907, EC 1.1.1.363). Catalysed by glucose-6-phosphate 1-dehydrogenase: zwf.
2) D-Glucono-1,5-lactone 6-phosphate <=> 6-Phospho-D-gluconate. D-Glucono-1,5-lactone 6-phosphate + H2O <=> 6-Phospho-D-gluconate (R02035, EC 3.1.1.31). Catalysed by 6-phosphogluconolactonase: EEI45_07965.
3) 6-Phospho-D-gluconate <=> D-Ribulose 5-phosphate. Reaction R01528 or R10221. No gene is listed for this step.
4) D-Ribulose 5-phosphate <=> D-Xylulose 5-phosphate (R01529, EC 5.1.3.1). Catalysed by ribulose-phosphate 3-epimerase: rpe (EEI45_05040), EEI45_06480.
5) From the product of step 3: D-Ribulose 5-phosphate <=> D-Ribose 5-phosphate. D-Ribose 5-phosphate <=> D-Ribulose 5-phosphate (R01056, EC 5.3.1.6). Catalysed by ribose 5-phosphate isomerase B: rpiB (EEI45_02140).
6) D-Ribose 5-phosphate + D-Xylulose 5-phosphate <=> Sedoheptulose 7-phosphate + D-Glyceraldehyde 3-phosphate. Sedoheptulose 7-phosphate + D-Glyceraldehyde 3-phosphate <=> D-Ribose 5-phosphate + D-Xylulose 5-phosphate (R01641, EC 2.2.1.1). Catalysed by transketolase: tkt (EEI45_02295).
7) Sedoheptulose 7-phosphate + D-Glyceraldehyde 3-phosphate <=> D-Erythrose 4-phosphate + D-Fructose 6-phosphate. Reaction R08575. No gene is listed for this step.
8) D-Erythrose 4-phosphate + D-Xylulose 5-phosphate <=> D-Fructose 6-phosphate + D-Glyceraldehyde 3-phosphate. D-Fructose 6-phosphate + D-Glyceraldehyde 3-phosphate <=> D-Erythrose 4-phosphate + D-Xylulose 5-phosphate (R01067, EC 2.2.1.1). Catalysed by transketolase: tkt.
9) D-Fructose 6-phosphate <=> alpha-D-Glucose 6-phosphate. Reaction R13199 (EEI45_01100), as in step 2 of module M00001.
10) alpha-D-Glucose 6-phosphate <=> beta-D-Glucose 6-phosphate (R02739, EC 5.3.1.9). Catalysed by glucose-6-phosphate isomerase: EEI45_01100.

## C5 isoprenoid biosynthesis, mevalonate pathway (module M00095, partly present)
1) Acetyl-CoA <=> Acetoacetyl-CoA. 2 Acetyl-CoA <=> CoA + Acetoacetyl-CoA (R00238, EC 2.3.1.9). Catalysed by acetyl-CoA C-acetyltransferase: EEI45_01990.
2) Acetoacetyl-CoA + Acetyl-CoA <=> (S)-3-Hydroxy-3-methylglutaryl-CoA. (S)-3-Hydroxy-3-methylglutaryl-CoA + CoA <=> Acetyl-CoA + H2O + Acetoacetyl-CoA (R01978, EC 2.3.3.10). Catalysed by hydroxymethylglutaryl-CoA synthase: EEI45_01985.
3) (S)-3-Hydroxy-3-methylglutaryl-CoA <=> (R)-Mevalonate. Reaction R02082. No gene is listed for this step.
4) (R)-Mevalonate <=> (R)-5-Phosphomevalonate. ATP + (R)-Mevalonate <=> ADP + (R)-5-Phosphomevalonate (R02245, EC 2.7.1.36). Catalysed by mevalonate kinase: mvk (EEI45_02550).
5) (R)-5-Phosphomevalonate <=> (R)-5-Diphosphomevalonate. ATP + (R)-5-Phosphomevalonate <=> ADP + (R)-5-Diphosphomevalonate (R03245, EC 2.7.4.2). Catalysed by phosphomevalonate kinase: EEI45_02560.
6) (R)-5-Diphosphomevalonate <=> Isopentenyl diphosphate. ATP + (R)-5-Diphosphomevalonate <=> ADP + Orthophosphate + Isopentenyl diphosphate + CO2 (R01121, EC 4.1.1.33). Catalysed by diphosphomevalonate decarboxylase: mvaD (EEI45_02555).
7) Isopentenyl diphosphate <=> Dimethylallyl diphosphate (R01123, EC 5.3.3.2). Catalysed by isopentenyl-diphosphate Delta-isomerase: EEI45_02565.

## UDP-MurNAc biosynthesis, Fru-6P => UDP-MurNAc (module M00995, partly present)
1) D-Fructose 6-phosphate <=> D-Glucosamine 6-phosphate. L-Glutamine + D-Fructose 6-phosphate <=> L-Glutamate + D-Glucosamine 6-phosphate (R00768, EC 2.6.1.16). Catalysed by glutamine---fructose-6-phosphate transaminase (isomerizing): glmS (EEI45_04095).
2) D-Glucosamine 6-phosphate <=> alpha-D-Glucosamine 1-phosphate. Reaction R02060. No gene is listed for this step.
3) alpha-D-Glucosamine 1-phosphate <=> N-Acetyl-alpha-D-glucosamine 1-phosphate. Acetyl-CoA + alpha-D-Glucosamine 1-phosphate <=> CoA + N-Acetyl-alpha-D-glucosamine 1-phosphate (R05332, EC 2.3.1.157). Catalysed by bifunctional UDP-N-acetylglucosamine pyrophosphorylase / glucosamine-1-phosphate N-acetyltransferase: glmU (EEI45_01895).
4) N-Acetyl-alpha-D-glucosamine 1-phosphate <=> UDP-N-acetyl-alpha-D-glucosamine. UTP + N-Acetyl-alpha-D-glucosamine 1-phosphate <=> Diphosphate + UDP-N-acetyl-alpha-D-glucosamine (R00416, EC 2.7.7.23). Catalysed by bifunctional UDP-N-acetylglucosamine pyrophosphorylase / glucosamine-1-phosphate N-acetyltransferase: glmU.
5) UDP-N-acetyl-alpha-D-glucosamine <=> UDP-N-acetyl-3-(1-carboxyvinyl)-D-glucosamine. Phosphoenolpyruvate + UDP-N-acetyl-alpha-D-glucosamine <=> UDP-N-acetyl-3-(1-carboxyvinyl)-D-glucosamine + Orthophosphate (R00660, EC 2.5.1.7). Catalysed by UDP-N-acetylglucosamine 1-carboxyvinyltransferase: EEI45_02055.
6) UDP-N-acetyl-3-(1-carboxyvinyl)-D-glucosamine <=> UDP-N-acetylmuramate. UDP-N-acetylmuramate + NAD+ <=> UDP-N-acetyl-3-(1-carboxyvinyl)-D-glucosamine + NADH + H+ (R03191, EC 1.3.1.98). Catalysed by UDP-N-acetylmuramate dehydrogenase: murB (EEI45_07175). Alternatively: UDP-N-acetylmuramate + NADP+ <=> UDP-N-acetyl-3-(1-carboxyvinyl)-D-glucosamine + NADPH + H+ (R03192, EC 1.3.1.98). Catalysed by UDP-N-acetylmuramate dehydrogenase: murB.

## Guanine ribonucleotide biosynthesis, IMP => GDP,GTP (module M00050, partly present)
1) IMP <=> Xanthosine 5'-phosphate. IMP + NAD+ + H2O <=> Xanthosine 5'-phosphate + NADH + H+ (R01130, EC 1.1.1.205). Catalysed by IMP dehydrogenase: EEI45_03800.
2) Xanthosine 5'-phosphate <=> GMP. ATP + Xanthosine 5'-phosphate + Ammonia <=> AMP + Diphosphate + GMP (R01230, EC 6.3.5.2). Catalysed by GMP synthase (glutamine-hydrolysing): EEI45_03805. Alternatively: ATP + Xanthosine 5'-phosphate + L-Glutamine + H2O <=> AMP + Diphosphate + GMP + L-Glutamate (R01231, EC 6.3.5.2). Catalysed by GMP synthase (glutamine-hydrolysing): EEI45_03805.
3) GMP <=> GDP. ATP + GMP <=> ADP + GDP (R00332, EC 2.7.4.8). Catalysed by guanylate kinase: EEI45_05010.
4) GDP <=> GTP. Reaction R00330. No gene is listed for this step.

## Deoxyribonucleotide biosynthesis, ADP/GDP/CDP/UDP => dATP/dGTP/dCTP/dUTP (module M00053, partly present)
1) ADP <=> dADP. dADP + Thioredoxin disulfide + H2O <=> Thioredoxin + ADP (R02017, EC 1.17.4.1). Catalysed by ribonucleoside-diphosphate reductase alpha chain: nrdE (EEI45_03680); ribonucleoside-diphosphate reductase beta chain: nrdF (EEI45_03685).
2) dADP <=> dATP. Reaction R01137. No gene is listed for this step.
3) New starting compound: GDP <=> dGDP. dGDP + Thioredoxin disulfide + H2O <=> GDP + Thioredoxin (R02019, EC 1.17.4.1). Catalysed by ribonucleoside-diphosphate reductase alpha chain: nrdE; ribonucleoside-diphosphate reductase beta chain: nrdF.
4) dGDP <=> dGTP. Reaction R01857. No gene is listed for this step.
5) New starting compound: CDP <=> dCDP. dCDP + Thioredoxin disulfide + H2O <=> Thioredoxin + CDP (R02024, EC 1.17.4.1). Catalysed by ribonucleoside-diphosphate reductase alpha chain: nrdE; ribonucleoside-diphosphate reductase beta chain: nrdF.
6) dCDP <=> dCTP. Reaction R02326. No gene is listed for this step.
7) New starting compound: UDP <=> dUDP. dUDP + Thioredoxin disulfide + H2O <=> Thioredoxin + UDP (R02018, EC 1.17.4.1). Catalysed by ribonucleoside-diphosphate reductase alpha chain: nrdE; ribonucleoside-diphosphate reductase beta chain: nrdF.
8) dUDP <=> dUTP. Reaction R02331. No gene is listed for this step.

## NAD biosynthesis, aspartate => quinolinate => NAD (module M00115, partly present)
1) L-Aspartate <=> Iminoaspartate. L-Aspartate + NAD+ <=> Iminoaspartate + NADH + H+ (R07410, EC 1.4.1.21). Catalysed by aspartate dehydrogenase: EEI45_08145. Alternatively: L-Aspartate + NADP+ <=> Iminoaspartate + NADPH + H+ (R07407, EC 1.4.1.21). Catalysed by aspartate dehydrogenase: EEI45_08145.
2) Iminoaspartate <=> Quinolinate. Reaction R04292. No gene is listed for this step.
3) Quinolinate <=> Nicotinate D-ribonucleotide. Reaction R03348. No gene is listed for this step.
4) Nicotinate D-ribonucleotide <=> Deamino-NAD+. ATP + Nicotinate D-ribonucleotide <=> Diphosphate + Deamino-NAD+ (R03005, EC 2.7.7.18). Catalysed by nicotinate-nucleotide adenylyltransferase: nadD (EEI45_05515).
5) Deamino-NAD+ <=> NAD+. ATP + Deamino-NAD+ + L-Glutamine + H2O <=> AMP + Diphosphate + NAD+ + L-Glutamate (R00257, EC 6.3.5.1). Catalysed by NAD+ synthase (glutamine-hydrolysing): nadE (EEI45_01140).

## Semi-phosphorylative Entner-Doudoroff pathway, gluconate => glycerate-3P (module M00308, partly present)
1) D-Gluconic acid <=> 2-Dehydro-3-deoxy-D-gluconate. Reaction R01538. No gene is listed for this step.
2) 2-Dehydro-3-deoxy-D-gluconate <=> 2-Dehydro-3-deoxy-6-phospho-D-gluconate. ATP + 2-Dehydro-3-deoxy-D-gluconate <=> ADP + 2-Dehydro-3-deoxy-6-phospho-D-gluconate (R01541, EC 2.7.1.45). Catalysed by 2-dehydro-3-deoxygluconokinase: EEI45_04045.
3) 2-Dehydro-3-deoxy-6-phospho-D-gluconate <=> D-Glyceraldehyde 3-phosphate + Pyruvate (R05605, EC 4.1.2.14). Catalysed by 2-dehydro-3-deoxyphosphogluconate aldolase / (4S)-4-hydroxy-2-oxoglutarate aldolase: EEI45_04050.
4) D-Glyceraldehyde 3-phosphate <=> 3-Phospho-D-glyceroyl phosphate. Reaction R01061 (gap), as in step 6 of module M00001.
5) 3-Phospho-D-glyceroyl phosphate <=> 3-Phospho-D-glycerate. Reaction R01512 (EEI45_00390), as in step 7 of module M00001.

## Adenine ribonucleotide biosynthesis, IMP => ADP,ATP (module M00049, partly present)
1) IMP <=> N6-(1,2-Dicarboxyethyl)-AMP. GTP + IMP + L-Aspartate <=> GDP + Orthophosphate + N6-(1,2-Dicarboxyethyl)-AMP (R01135, EC 6.3.4.4). Catalysed by adenylosuccinate synthase: EEI45_07810.
2) N6-(1,2-Dicarboxyethyl)-AMP <=> AMP. N6-(1,2-Dicarboxyethyl)-AMP <=> Fumarate + AMP (R01083, EC 4.3.2.2). Catalysed by adenylosuccinate lyase: purB (EEI45_05500).
3) AMP <=> ADP. ATP + AMP <=> 2 ADP (R00127, EC 2.7.4.3). Catalysed by adenylate kinase: EEI45_04330.
4) ADP <=> ATP. Reaction R00331. No gene is listed for this step.

## Pyrimidine ribonucleotide biosynthesis, UMP => UDP/UTP,CDP/CTP (module M00052, partly present)
1) UMP <=> UDP. ATP + UMP <=> ADP + UDP (R00158, EC 2.7.4.22). Catalysed by uridylate kinase: EEI45_06810.
2) UDP <=> UTP. Reaction R00156. No gene is listed for this step.
3) UTP <=> CTP. ATP + UTP + Ammonia <=> ADP + Orthophosphate + CTP (R00571, EC 6.3.4.2). Catalysed by CTP synthase: EEI45_02020. Alternatively: ATP + UTP + L-Glutamine + H2O <=> ADP + Orthophosphate + CTP + L-Glutamate (R00573, EC 6.3.4.2). Catalysed by CTP synthase: EEI45_02020.
4) CTP <=> CDP. Reaction R00570. No gene is listed for this step.

## Galactose degradation, Leloir pathway, galactose => alpha-D-glucose-1P (module M00632, partly present)
1) D-Galactose <=> alpha-D-Galactose (R10619, EC 5.1.3.3). Catalysed by aldose 1-epimerase: EEI45_04750.
2) alpha-D-Galactose <=> alpha-D-Galactose 1-phosphate. ATP + alpha-D-Galactose <=> ADP + alpha-D-Galactose 1-phosphate (R01092, EC 2.7.1.6). Catalysed by galactokinase: EEI45_04745.
3) alpha-D-Galactose 1-phosphate + UDP-glucose <=> UDP-alpha-D-galactose + D-Glucose 1-phosphate. Reaction R00955. No gene is listed for this step.
4) UDP-alpha-D-galactose <=> UDP-glucose. UDP-glucose <=> UDP-alpha-D-galactose (R00291, EC 5.1.3.2). Catalysed by UDP-glucose 4-epimerase: galE (EEI45_00175).

## Pyrimidine deoxyribonucleotide biosynthesis, UDP => dTTP (module M00938, partly present)
1) UDP <=> dUDP. Reaction R02018 (nrdE, nrdF), as in step 7 of module M00053.
2) dUDP <=> dUTP. Reaction R02331. No gene is listed for this step.
3) dUTP <=> dUMP. Reaction R02100. No gene is listed for this step.
4) dUMP <=> dTMP. dUMP + 5,10-Methylenetetrahydrofolate <=> Dihydrofolate + dTMP (R02101, EC 2.1.1.45). Catalysed by thymidylate synthase: thyA (EEI45_05185).
5) dTMP <=> dTDP. ATP + dTMP <=> ADP + dTDP (R02094, EC 2.7.4.9). Catalysed by dTMP kinase: EEI45_01715.
6) dTDP <=> dTTP. Reaction R02093. No gene is listed for this step.

## Phosphatidylethanolamine (PE) biosynthesis, PA => PS => PE (module M00093, partly present)
1) Phosphatidate <=> CDP-diacylglycerol. CTP + Phosphatidate <=> Diphosphate + CDP-diacylglycerol (R01799, EC 2.7.7.41). Catalysed by phosphatidate cytidylyltransferase: EEI45_06795.
2) CDP-diacylglycerol <=> Phosphatidylserine. CDP-diacylglycerol + L-Serine <=> CMP + Phosphatidylserine (R01800, EC 2.7.8.8). Catalysed by CDP-diacylglycerol---serine O-phosphatidyltransferase: EEI45_03335.
3) Phosphatidylserine <=> Phosphatidylethanolamine. Reaction R02055. No gene is listed for this step.

## Further reactions
  3-Oxohexanoyl-CoA <=> Butanoyl-CoA + Acetyl-CoA. Acetyl-CoA + Butanoyl-CoA <=> CoA + 3-Oxohexanoyl-CoA (R01177, EC 2.3.1.9). Catalysed by acetyl-CoA C-acetyltransferase: EEI45_01990.
  Propenoyl-CoA <=> Propanoyl-CoA. Propanoyl-CoA + NADP+ <=> Propenoyl-CoA + NADPH + H+ (R00919, EC 1.3.1.-). Catalysed by acrylyl-CoA reductase (NADPH): EEI45_01935.
  Catechol <=> 2-Hydroxymuconate semialdehyde. Catechol + Oxygen <=> 2-Hydroxymuconate semialdehyde (R00816, EC 1.13.11.2). Catalysed by catechol 2,3-dioxygenase: EEI45_01540.
  4-Methylcatechol <=> 2-Hydroxy-5-methyl-cis,cis-muconic semialdehyde. 4-Methylcatechol + Oxygen <=> 2-Hydroxy-5-methyl-cis,cis-muconic semialdehyde (R05295, EC 1.13.11.2). Catalysed by catechol 2,3-dioxygenase: EEI45_01540.
  Pyruvate <=> Phosphoenolpyruvate. ATP + Pyruvate + Orthophosphate <=> AMP + Phosphoenolpyruvate + Diphosphate (R00206, EC 2.7.9.1). Catalysed by pyruvate, orthophosphate dikinase: EEI45_00185.
  D-Erythrose 4-phosphate + Glycerone phosphate <=> Sedoheptulose 1,7-bisphosphate. Sedoheptulose 1,7-bisphosphate <=> Glycerone phosphate + D-Erythrose 4-phosphate (R01829, EC 4.1.2.13). Catalysed by fructose-bisphosphate aldolase, class II: fba.
  Dihydropteroate <=> Dihydrofolate. ATP + Dihydropteroate + L-Glutamate <=> ADP + Orthophosphate + Dihydrofolate (R02237, EC 6.3.2.12, 6.3.2.17). Catalysed by dihydrofolate synthase / folylpolyglutamate synthase: EEI45_02585.
  Dihydrofolate <=> Tetrahydrofolate. Tetrahydrofolate + NAD+ <=> Dihydrofolate + NADH + H+ (R00936, EC 1.5.1.3). Catalysed by dihydrofolate reductase: EEI45_05190.
  Dihydrofolate <=> Tetrahydrofolate. Tetrahydrofolate + NADP+ <=> Dihydrofolate + NADPH + H+ (R00939, EC 1.5.1.3). Catalysed by dihydrofolate reductase: EEI45_05190.
  L-Methionine <=> S-Adenosyl-L-methionine. Orthophosphate + Diphosphate + S-Adenosyl-L-methionine <=> ATP + L-Methionine + H2O (R00177, EC 2.5.1.6). Catalysed by S-adenosylmethionine synthetase: metK (EEI45_07040).
  5'-Methylthioadenosine <=> 5-Methylthio-D-ribose. 5'-Methylthioadenosine + H2O <=> Adenine + 5-Methylthio-D-ribose (R01401, EC 3.2.2.9). Catalysed by adenosylhomocysteine nucleosidase: EEI45_05530.
  1-(5'-Phosphoribosyl)-5-amino-4-(N-succinocarboxamide)-imidazole <=> 1-(5'-Phosphoribosyl)-5-amino-4-imidazolecarboxamide. 1-(5'-Phosphoribosyl)-5-amino-4-(N-succinocarboxamide)-imidazole <=> Fumarate + 1-(5'-Phosphoribosyl)-5-amino-4-imidazolecarboxamide (R04559, EC 4.3.2.2). Catalysed by adenylosuccinate lyase: purB.
  CTP + D-Ribitol 5-phosphate <=> CDP-ribitol. CTP + D-Ribitol 5-phosphate <=> Diphosphate + CDP-ribitol (R02921, EC 2.7.7.40). Catalysed by D-ribitol-5-phosphate cytidylyltransferase: EEI45_00570.
  L-Glutamate <=> L-Glutamyl-tRNA(Glu). tRNA(Glu) + L-Glutamate + ATP <=> L-Glutamyl-tRNA(Glu) + Diphosphate + AMP (R05578, EC 6.1.1.24). Catalysed by nondiscriminating glutamyl-tRNA synthetase: EEI45_01995.
  2-Phosphoglycolate <=> Glycolate. 2-Phosphoglycolate + H2O <=> Glycolate + Orthophosphate (R01334, EC 3.1.3.18). Catalysed by phosphoglycolate phosphatase: EEI45_07665.
  Glycine <=> Ammonia. Glycine + Tetrahydrofolate + NAD+ <=> 5,10-Methylenetetrahydrofolate + Ammonia + CO2 + NADH + H+ (R01221, EC 1.4.1.27). Catalysed by dihydrolipoyl dehydrogenase: lpdA (EEI45_07720).
  Guanosine <=> alpha-D-Ribose 1-phosphate. Guanosine + Orthophosphate <=> Guanine + alpha-D-Ribose 1-phosphate (R02147, EC 2.4.2.1). Catalysed by purine-nucleoside phosphorylase: deoD (EEI45_00405).
  Riboflavin <=> FMN. ATP + Riboflavin <=> ADP + FMN (R00549, EC 2.7.1.26). Catalysed by riboflavin kinase / FMN adenylyltransferase: EEI45_05705.
  FMN <=> FAD. ATP + FMN <=> Diphosphate + FAD (R00161, EC 2.7.7.2). Catalysed by riboflavin kinase / FMN adenylyltransferase: EEI45_05705.
  Adenylyl-[sulfur-carrier protein] <=> Thiocarboxy-[sulfur-carrier protein]. [Enzyme]-S-sulfanylcysteine + Adenylyl-[sulfur-carrier protein] + Reduced acceptor <=> AMP + Thiocarboxy-[sulfur-carrier protein] + [Enzyme]-cysteine + Acceptor (R07461, EC 2.8.1.4). Catalysed by tRNA uracil 4-sulfurtransferase: thiI (EEI45_07255).
  N-Acetyl-L-2-amino-6-oxopimelate <=> N6-Acetyl-LL-2,6-diaminoheptanedioate. N6-Acetyl-LL-2,6-diaminoheptanedioate + 2-Oxoglutarate <=> N-Acetyl-L-2-amino-6-oxopimelate + L-Glutamate (R04467, EC 2.6.1.-). Catalysed by aminotransferase: EEI45_06825.
